Cardiolipin Biosynthesis CL(8:0/12:0/a-15:0/a-21:0) (SMP0305162)

Organism: Mus musculus
Category: Metabolite Pathway / Metabolic

Summary
Cardiolipin (CL) is an important component of the inner mitochondrial membrane where it constitutes about 20% of the total lipid composition. It is essential for the optimal function of numerous enzymes that are involved in mitochondrial energy metabolism (Wikipedia). Cardiolipin biosynthesis occurs mainly in the mitochondria, but there also exists an alternative synthesis route for CDP-diacylglycerol that takes place in the endoplasmic reticulum. This second route may supplement this pathway. All membrane-localized enzymes are coloured dark green in the image. First, dihydroxyacetone phosphate (or glycerone phosphate) from glycolysis is used by the cytosolic enzyme glycerol-3-phosphate dehydrogenase [NAD(+)] to synthesize sn-glycerol 3-phosphate. Second, the mitochondrial outer membrane enzyme glycerol-3-phosphate acyltransferase esterifies an acyl-group to the sn-1 position of sn-glycerol 3-phosphate to form 1-acyl-sn-glycerol 3-phosphate (lysophosphatidic acid or LPA). Third, the enzyme 1-acyl-sn-glycerol-3-phosphate acyltransferase converts LPA into phosphatidic acid (PA or 1,2-diacyl-sn-glycerol 3-phosphate) by esterifying an acyl-group to the sn-2 position of the glycerol backbone. PA is then transferred to the inner mitochondrial membrane to continue cardiolipin synthesis. Fourth, magnesium-dependent phosphatidate cytidylyltransferase catalyzes the conversion of PA into CDP-diacylglycerol. Fifth, CDP-diacylglycerol--glycerol-3-phosphate 3-phosphatidyltransferase synthesizes phosphatidylglycerophosphate (PGP). Sixth, phosphatidylglycerophosphatase and protein-tyrosine phosphatase dephosphorylates PGP to form phosphatidylglycerol (PG). Last, cardiolipin synthase catalyzes the synthesis of cardiolipin by transferring a phosphatidyl group from a second CDP-diacylglycerol to PG. It requires a divalent metal cation cofactor.

References
PMID 3027100, PMID 3755721, PMID 3015943, PMID 1721057, PMID 16682971, PMID 16141072